Path2Models BMID000000140707: Folate biosynthesis
Organism: Pyrococcus yayanosii (strain CH1 / JCM 16557)
12 reactions and 13 genes.
The model assigns no subsystems; reactions are grouped by the KEGG pathway of their KEGG reaction, so a group may be only a fragment of its pathway. Arrows are two-way because the pipeline did not curate directions.

1. GTP 8,9-lyase (cyclic pyranopterin monophosphate-forming) (MNXR61132_i), EC 4.1.99.18
   H2O + GTP <-> diphosphate(3-) + cyclic pyranopterin monophosphate hydrate  (intracellular)
   Genes: moaC [PYCH_01100] or moaA [PYCH_16250]
   KEGG R09394

2. R09395 (MNXR61133_i)
   cyclic pyranopterin monophosphate hydrate + 2 a sulfur acceptor <-> Molybdopterin  (intracellular)
   Genes: PYCH_RS02205 [PYCH_04490] or PYCH_RS04635 [PYCH_09440] or PYCH_RS08005 [PYCH_16370]
   KEGG R09395

3. 2-amino-4-hydroxy-6-hydroxymethyl-7,8-dihydropteridine-diphosphate:4-aminobenzoate 2-amino-4-hydroxydihydropteridine-6-methenyltransferase (MNXR55231_i), EC 2.5.1.15
   2-Amino-4-hydroxy-6-hydroxymethyl-7,8-dihydropteridine diphosphate + 4-aminobenzoate <-> diphosphate(3-) + 7,8-dihydropteroate  (intracellular)
   Genes: folP [PYCH_05760] or MetaCyc_GHZ0_591_MONOMER
   KEGG R03067

4. 2-amino-4-hydroxy-6-hydroxymethyl-7,8-dihydropteridine:4-aminobenzoate 2-amino-4-hydroxydihydropteridine-6-methenyltransferase (MNXR1587_i), EC 2.5.1.15
   H2O + 7,8-dihydropteroate <-> 4-aminobenzoate + 2-amino-6-(hydroxymethyl)-7,8-dihydropteridin-4-ol  (intracellular)
   Genes: folP [PYCH_05760]
   KEGG R03066

5. 2-amino-4-hydroxy-6-(D-erythro-1,2,3-trihydroxypropyl)-7,8-dihydropteridine glycolaldehyde-lyase (MNXR1567_i), EC 4.1.2.25
   7,8-dihydroneopterin <-> glycolaldehyde + 2-amino-6-(hydroxymethyl)-7,8-dihydropteridin-4-ol  (intracellular)
   KEGG R03504

6. ATP:2-amino-4-hydroxy-6-hydroxymethyl-7,8-dihydropteridine 6'-pyrophosphotransferase (MNXR55638_i), EC 2.7.6.3
   H(+) + 2-Amino-4-hydroxy-6-hydroxymethyl-7,8-dihydropteridine diphosphate + AMP <-> ATP + 2-amino-6-(hydroxymethyl)-7,8-dihydropteridin-4-ol  (intracellular)
   KEGG R03503

7. 4-amino-4-deoxychorismate pyruvate-lyase (MNXR467_i), EC 4.1.3.38
   H(+) + pyruvate + 4-aminobenzoate <-> 4-amino-4-deoxychorismate(1-)  (intracellular)
   KEGG R05553

8. chorismate:L-glutamine aminotransferase (MNXR30623_i), EC 2.6.1.85
   chorismate(2-) + L-glutamine zwitterion <-> 4-amino-4-deoxychorismate(1-) + L-glutamate  (intracellular)
   Genes: MetaCyc_GHZ0_1100_MONOMER
   KEGG R01716

9. 7-carboxy-7-carbaguanine:ammonia ligase (ADP-forming) (MNXR19155_i), EC 6.3.4.20
   H(+) + H2O + 7-cyano-7-deazaguanine + ADP + phosphate <-> NH4(+) + ATP + 7-carboxy-7-deazaguanine  (intracellular)
   Genes: queC [PYCH_14850]
   KEGG R09978

10. R04621 (MNXR1716_i), EC 3.6.1.-
   phosphate + 7,8-dihydroneopterin <-> 7,8-dihydroneopterin 3'-phosphate(2-) + H2O  (intracellular)
   KEGG R04621

11. 2-amino-4-hydroxy-6-(erythro-1,2,3-trihydroxypropyl) dihydropteridine triphosphate lyase (MNXR4511_i), EC 4.2.3.12
   H(+) + triphosphate(4-) + 6-pyruvoyl-5,6,7,8-tetrahydropterin <-> H(+) + 7,8-dihydroneopterin 3'-triphosphate(4-)  (intracellular)
   Genes: PYCH_RS05110 [PYCH_10490] or PYCH_RS06405 [PYCH_13010] or MetaCyc_GHZ0_1069_MONOMER or MetaCyc_GHZ0_1328_MONOMER
   KEGG R04286

12. 7,8-dihydroneopterin 3'-triphosphate acetaldehyde-lyase (6-carboxy-5,6,7,8-tetrahydropterin and triphosphate-forming) (MNXR19140_i), EC 4.1.2.50
   H(+) + H2O + 7,8-dihydroneopterin 3'-triphosphate(4-) <-> 2 H(+) + 6-carboxy-5,6,7,8-tetrahydropterin + triphosphate(4-) + acetaldehyde  (intracellular)
   Genes: PYCH_RS05110 [PYCH_10490] or PYCH_RS06405 [PYCH_13010]
   KEGG R09959

Genes: folP, MetaCyc_GHZ0_591_MONOMER, PYCH_RS05110, PYCH_RS06405, MetaCyc_GHZ0_1069_MONOMER, MetaCyc_GHZ0_1328_MONOMER, moaC, moaA, PYCH_RS02205, PYCH_RS04635, PYCH_RS08005, queC, MetaCyc_GHZ0_1100_MONOMER